Pathway: Glutathione metabolism - Citrobacter sp. LUTT5
KEGG pathway citr00480
Organism: Citrobacter sp. LUTT5 (Prokaryotes > Bacteria > Enterobacteria > Citrobacter)
Genes are placed on KEGG's reference pathway by orthology. The organism may not use every step.
Only part of this genome's gene assignments is listed here.
Class: Metabolism > Metabolism of other amino acids

Glutathione biosynthesis, glutamate => glutathione (module M00118, complete in this genome)
Step 1: L-Glutamate => gamma-L-Glutamyl-L-cysteine. ATP + L-Glutamate + L-Cysteine <=> ADP + Orthophosphate + gamma-L-Glutamyl-L-cysteine (R00894, EC 6.3.2.2). Catalysed by glutamate---cysteine ligase: gshA (GUC46_05230).
Step 2: gamma-L-Glutamyl-L-cysteine => Glutathione. ATP + gamma-L-Glutamyl-L-cysteine + Glycine <=> ADP + Orthophosphate + Glutathione (R00497, EC 6.3.2.3). Catalysed by glutathione synthase: gshB (GUC46_03945).

Further reactions
* 5-Oxoproline => L-Glutamate. ATP + 5-Oxoproline + 2 H2O <=> ADP + Orthophosphate + L-Glutamate (R00251, EC 3.5.2.9). Catalysed by 5-oxoprolinase (ATP-hydrolysing) subunit A: pxpA (GUC46_16385); 5-oxoprolinase (ATP-hydrolysing) subunit B: pxpB (GUC46_16395).
* NADPH + Glutathione disulfide => NADP+ + Glutathione. 2 Glutathione + NADP+ <=> Glutathione disulfide + NADPH + H+ (R00115, EC 1.8.1.7). Catalysed by glutathione reductase (NADPH): gorA (GUC46_01125).
* Glutathione => Cys-Gly + L-Glutamate. Glutathione + H2O <=> Cys-Gly + L-Glutamate (R00494, EC 3.4.19.13). Catalysed by gamma-glutamyltranspeptidase / glutathione hydrolase: GUC46_01365.
* Cys-Gly => Glycine + L-Cysteine. Cys-Gly + H2O <=> L-Cysteine + Glycine (R00899, EC 3.4.11.1, 3.4.11.2, 3.4.11.23, 3.4.13.-). Catalysed by leucyl aminopeptidase: pepA (GUC46_20965); aminopeptidase N: pepN (GUC46_15280); dipeptidase D: pepD (GUC46_18815); PepB aminopeptidase: pepB (GUC46_06440).
* Glutathione + L-Amino acid => (5-L-Glutamyl)-L-amino acid + Cys-Gly. Glutathione + L-Amino acid <=> Cys-Gly + (5-L-Glutamyl)-L-amino acid (R01262, EC 2.3.2.2). Catalysed by gamma-glutamyltranspeptidase / glutathione hydrolase: GUC46_01365.
* RX + Glutathione => R-S-Glutathione. RX + Glutathione <=> Halide + R-S-Glutathione (R03522, EC 2.5.1.18). Catalysed by glutathione S-transferase: GUC46_07510, gstA (GUC46_12520), GUC46_15675.
* R-S-Glutathione => R-S-Cysteinylglycine + L-Glutamate. R-S-Glutathione + H2O <=> R-S-Cysteinylglycine + L-Glutamate (R03916, EC 2.3.2.2). Catalysed by gamma-glutamyltranspeptidase / glutathione hydrolase: GUC46_01365.
* R-S-Cysteinylglycine => S-Substituted L-cysteine + Glycine. R-S-Cysteinylglycine + H2O <=> S-Substituted L-cysteine + Glycine (R04951, EC 3.4.11.1, 3.4.11.2, 3.4.11.23, 3.4.13.-). Catalysed by leucyl aminopeptidase: pepA; aminopeptidase N: pepN; dipeptidase D: pepD; PepB aminopeptidase: pepB.
* NADP+ => NADPH. 6-Phospho-D-gluconate + NADP+ <=> D-Ribulose 5-phosphate + CO2 + NADPH + H+ (R01528, EC 1.1.1.44). Catalysed by 6-phosphogluconate dehydrogenase: gndA (GUC46_08865).
* NADP+ => NADPH. beta-D-Glucose 6-phosphate + NADP+ <=> D-Glucono-1,5-lactone 6-phosphate + NADPH + H+ (R02736, EC 1.1.1.363, 1.1.1.49). Catalysed by glucose-6-phosphate 1-dehydrogenase: zwf (GUC46_10100).
* L-Ornithine => Putrescine. L-Ornithine <=> Putrescine + CO2 (R00670, EC 4.1.1.17). Catalysed by ornithine decarboxylase: speC (GUC46_03855).

Modules complete in this genome
* Glutathione biosynthesis, glutamate => glutathione (M00118)
